model (KeitaS/drug): Murein Recycling
Organism: Escherichia coli str. K-12 substr. MG1655
38 reactions and 29 genes.

- D-Alanyl-D-alanine + H2O → 2 D-Alanine in the cytoplasm. D-alanine-D-alanine dipeptidase (EC 3.4.13.22), encoded by ddpX.
- two disacharide linked murein units, tripeptide crosslinked tetrapeptide (A2pm->D-ala) (middle of chain) + H2O → two linked disacharide tetrapeptide and tripeptide murein units (uncrosslinked, middle of chain) in the periplasm. murein D,D-endopeptidase (murein3px4p) (periplasm), encoded by dacB or mepA or pbpG.
- two linked disacharide tetrapeptide and tripeptide murein units (uncrosslinked, middle of chain) → N-Acetyl-D-glucosamine(anhydrous)N-Acetylmuramyl-tripeptide + N-Acetyl-D-glucosamine(anhydrous)N-Acetylmuramyl-tetrapeptide in the periplasm. murein lytic transglycosylase (murein4p3p) (periplasm), encoded by emtA or mltF or mltC or slt or mltA or mltB.
- H2O + N-Acetyl-D-glucosamine(anhydrous)N-Acetylmuramyl-tripeptide → N-Acetyl-D-glucosamine(anhydrous)N-Acetylmuramic acid + L-alanine-D-glutamate-meso-2,6-diaminoheptanedioate in the periplasm. N-Acetyl-D-glucosamine(anhydrous)N-Acetylmuramyl-tripeptide amidase (periplasm), encoded by amiA or amiC or amiB.
- H2O [cytoplasm] + L-alanine-D-glutamate-meso-2,6-diaminoheptanedioate [periplasm] + ATP [cytoplasm] → L-alanine-D-glutamate-meso-2,6-diaminoheptanedioate [cytoplasm] + ADP [cytoplasm] + H+ [cytoplasm] + Phosphate [cytoplasm]. tripeptide (LalaDgluMdap) transport via ABC system (periplasm), encoded by mppA and oppB and oppC and oppD and oppF.
- L-alanine-D-glutamate-meso-2,6-diaminoheptanedioate + H2O → meso-2,6-Diaminoheptanedioate + L-alanine-D-glutamate in the cytoplasm. L-alanyl-gamma-D-glutamyl-meso-diaminopimelate hydrolase, encoded by mpaA.
- L-alanine-D-glutamate ⇌ L-alanine-L-glutamate in the cytoplasm. L-alanyl-gamma-glutamate epimerase (EC 5.1.1.20), encoded by ycjG.
- H2O + L-alanine-L-glutamate → L-Alanine + L-Glutamate in the cytoplasm. L-alanyl-gamma-L-glutamate peptidase (EC 3.4.13.18), encoded by pepD.
- UDP-N-acetylmuramate + L-alanine-D-glutamate-meso-2,6-diaminoheptanedioate + ATP → Phosphate + ADP + H+ + UDP-N-acetylmuramoyl-L-alanyl-D-gamma-glutamyl-meso-2,6-diaminopimelate in the cytoplasm. UDP-N-acetylmuramate:L-alanyl-gamma-D-glutamyl-meso-diaminopimelate ligase, encoded by mpl.
- H+ [periplasm] + N-Acetyl-D-glucosamine(anhydrous)N-Acetylmuramic acid [periplasm] → N-Acetyl-D-glucosamine(anhydrous)N-Acetylmuramic acid [cytoplasm] + H+ [cytoplasm]. GlcNAc-anhMurNAc transport in via proton symport (periplasm), encoded by ampG.
- N-Acetyl-D-glucosamine(anhydrous)N-Acetylmuramic acid + H2O → 1,6-anhydrous-N-Acetylmuramate + N-Acetyl-D-glucosamine in the cytoplasm. N-Acetyl-D-glucosamine(anhydrous)N-Acetylmuramyl beta -1,4-N-acetylglucosaminidase, encoded by nagZ.
- N-Acetyl-D-glucosamine + ATP → ADP + H+ + N-Acetyl-D-glucosamine 6-phosphate in the cytoplasm. N-acetylglucosamine kinase (EC 2.7.1.59), encoded by nagK.
- H2O + 1,6-anhydrous-N-Acetylmuramate + ATP → N-acetylmuramate 6-phosphate + H+ + ADP in the cytoplasm. 1,6-anhydrous-N-Acetylmuramate kinase, encoded by anmK.
- N-Acetyl-D-glucosamine(anhydrous)N-Acetylmuramyl-tripeptide [periplasm] + H+ [periplasm] → N-Acetyl-D-glucosamine(anhydrous)N-Acetylmuramyl-tripeptide [cytoplasm] + H+ [cytoplasm]. GlcNAc-anhMurNAc tripeptide transport in via proton symport (periplasm), encoded by ampG.
- N-Acetyl-D-glucosamine(anhydrous)N-Acetylmuramyl-tripeptide + H2O → N-Acetyl-D-glucosamine(anhydrous)N-Acetylmuramic acid + L-alanine-D-glutamate-meso-2,6-diaminoheptanedioate in the cytoplasm. N-Acetyl-D-glucosamine(anhydrous)N-Acetylmuramyl-tripeptide amidase, encoded by ampD.
- H2O + N-Acetyl-D-glucosamine(anhydrous)N-Acetylmuramyl-tripeptide → 1,6-anhydrous-N-Acetylmuramyl-tripeptide + N-Acetyl-D-glucosamine in the cytoplasm. N-Acetyl-D-glucosamine(anhydrous)N-Acetylmuramyl-tripeptide beta -1,4-N-acetylglucosaminidase, encoded by nagZ.
- 1,6-anhydrous-N-Acetylmuramyl-tripeptide + H2O → L-alanine-D-glutamate-meso-2,6-diaminoheptanedioate + 1,6-anhydrous-N-Acetylmuramate in the cytoplasm. anhydrous-N-Acetylmuramyl-tripeptide amidase, encoded by ampD.
- H2O + N-Acetyl-D-glucosamine(anhydrous)N-Acetylmuramyl-tetrapeptide → L-alanine-D-glutamate-meso-2,6-diaminoheptanedioate-D-alanine + N-Acetyl-D-glucosamine(anhydrous)N-Acetylmuramic acid in the periplasm. N-Acetyl-D-glucosamine(anhydrous)N-Acetylmuramyl-tetrapeptide amidase (periplasm), encoded by amiA or amiC or amiB.
- L-alanine-D-glutamate-meso-2,6-diaminoheptanedioate-D-alanine + H2O → L-alanine-D-glutamate-meso-2,6-diaminoheptanedioate + D-Alanine in the periplasm. tetrapeptide L,D-carboxypeptidase (periplasm), no gene assigned.
- H2O [cytoplasm] + L-alanine-D-glutamate-meso-2,6-diaminoheptanedioate-D-alanine [periplasm] + ATP [cytoplasm] → H+ [cytoplasm] + L-alanine-D-glutamate-meso-2,6-diaminoheptanedioate-D-alanine [cytoplasm] + ADP [cytoplasm] + Phosphate [cytoplasm]. tetrapeptide (LalaDgluMdapDala) transport via ABC system (periplasm), encoded by oppA and oppB and oppC and oppD and oppF.
- L-alanine-D-glutamate-meso-2,6-diaminoheptanedioate-D-alanine + H2O → D-Alanine + L-alanine-D-glutamate-meso-2,6-diaminoheptanedioate in the cytoplasm. tetrapeptide L,D-carboxypeptidase, encoded by ldcA.
- UDP-N-acetylmuramate + ATP + L-alanine-D-glutamate-meso-2,6-diaminoheptanedioate-D-alanine → Phosphate + UDP-N-acetylmuramoyl-L-alanyl-D-gamma-glutamyl-meso-2,6-diaminopimelate-D-alanine + H+ + ADP in the cytoplasm. UDP-N-acetylmuramate:L-alanyl-gamma-D-glutamyl-meso-diaminopimelate-D-alanine ligase, encoded by mpl.
- UDP-N-acetylmuramoyl-L-alanyl-D-gamma-glutamyl-meso-2,6-diaminopimelate-D-alanine + H2O → D-Alanine + UDP-N-acetylmuramoyl-L-alanyl-D-gamma-glutamyl-meso-2,6-diaminopimelate in the cytoplasm. UDP-N-acetylmuramoyl-L-alanyl-D-gamma-glutamyl-meso-2,6-diaminopimelate-D-alanine L,D-carboxypeptidase, encoded by ldcA.
- N-Acetyl-D-glucosamine(anhydrous)N-Acetylmuramyl-tetrapeptide + H2O → N-Acetyl-D-glucosamine(anhydrous)N-Acetylmuramyl-tripeptide + D-Alanine in the periplasm. N-Acetyl-D-glucosamine(anhydrous)N-Acetylmuramyl-tetrapeptide L,D-carboxypeptidase (periplasmic), no gene assigned.
- H+ [periplasm] + N-Acetyl-D-glucosamine(anhydrous)N-Acetylmuramyl-tetrapeptide [periplasm] → N-Acetyl-D-glucosamine(anhydrous)N-Acetylmuramyl-tetrapeptide [cytoplasm] + H+ [cytoplasm]. GlcNAc-anhMurNAc tetrapeptide transport in via proton symport (periplasm), encoded by ampG.
- N-Acetyl-D-glucosamine(anhydrous)N-Acetylmuramyl-tetrapeptide + H2O → L-alanine-D-glutamate-meso-2,6-diaminoheptanedioate-D-alanine + N-Acetyl-D-glucosamine(anhydrous)N-Acetylmuramic acid in the cytoplasm. N-Acetyl-D-glucosamine(anhydrous)N-Acetylmuramyl-tetrapeptide amidase, encoded by ampD.
- H2O + N-Acetyl-D-glucosamine(anhydrous)N-Acetylmuramyl-tetrapeptide → D-Alanine + N-Acetyl-D-glucosamine(anhydrous)N-Acetylmuramyl-tripeptide in the cytoplasm. N-Acetyl-D-glucosamine(anhydrous)N-Acetylmuramyl-tetrapeptide L,D-carboxypeptidase, encoded by ldcA.
- H2O + N-Acetyl-D-glucosamine(anhydrous)N-Acetylmuramyl-tetrapeptide → 1,6-anhydrous-N-Acetylmuramyl-tetrapeptide + N-Acetyl-D-glucosamine in the cytoplasm. N-Acetyl-D-glucosamine(anhydrous)N-Acetylmuramyl-tetrapeptide beta -1,4-N-acetylglucosaminidase, encoded by nagZ.
- 1,6-anhydrous-N-Acetylmuramyl-tetrapeptide + H2O → L-alanine-D-glutamate-meso-2,6-diaminoheptanedioate-D-alanine + 1,6-anhydrous-N-Acetylmuramate in the cytoplasm. anhydrous-N-Acetylmuramyl-tetrapeptide amidase, encoded by ampD.
- 1,6-anhydrous-N-Acetylmuramyl-tetrapeptide + H2O → D-Alanine + 1,6-anhydrous-N-Acetylmuramyl-tripeptide in the cytoplasm. anhydrous-N-Acetylmuramyl-tetrapeptide L,D-carboxypeptidase, encoded by ldcA.
- two disacharide linked murein units, pentapeptide crosslinked tetrapeptide (A2pm->D-ala) (middle of chain) + H2O → two linked disacharide pentapeptide and tetrapeptide murein units (uncrosslinked, middle of chain) in the periplasm. murein D,D-endopeptidase (murein5px4p) (periplasm), encoded by dacB or mepA or pbpG.
- three disacharide linked murein units (tetrapeptide crosslinked tetrapeptide (A2pm->D-ala) & tetrapeptide corsslinked tetrapeptide (A2pm->D-ala)) (middle of chain) + H2O → three disacharide linked murein units (tetrapeptide crosslinked tetrapeptide (A2pm->D-ala), one uncrosslinked tetrapaptide) (middle of chain) in the periplasm. murein D,D-endopeptidase (murein4px4px4p) (periplasm), encoded by dacB or mepA or pbpG.
- three disacharide linked murein units (tetrapeptide crosslinked tetrapeptide (A2pm->D-ala), one uncrosslinked tetrapaptide) (middle of chain) → two disacharide linked murein units, tetrapeptide corsslinked tetrapeptide (A2pm->D-ala) (middle of chain) + N-Acetyl-D-glucosamine(anhydrous)N-Acetylmuramyl-tetrapeptide in the periplasm. murein lytic transglycosylase (murein4px4p4p) (periplasm), encoded by mltB or emtA or mltC or mltF or slt or mltA.
- two disacharide linked murein units, tetrapeptide corsslinked tetrapeptide (A2pm->D-ala) (middle of chain) + H2O → two linked disacharide tetrapeptide murein units (uncrosslinked, middle of chain) in the periplasm. murein D,D-endopeptidase (murein4px4p) (periplasm), encoded by dacB or mepA or pbpG.
- two linked disacharide tetrapeptide murein units (uncrosslinked, middle of chain) → 2 N-Acetyl-D-glucosamine(anhydrous)N-Acetylmuramyl-tetrapeptide in the periplasm. murein lytic transglycosylase (murein4p4p) (periplasm), encoded by mltF or mltC or slt or mltA or mltB or emtA.
- two disacharide linked murein units, tripeptide crosslinked tripeptide (A2pm->A2pm) (middle of chain) + H2O → two linked disacharide tripeptide murein units (uncrosslinked, middle of chain) in the periplasm. murein L,D-endopeptidase (murein3px3p) (periplasm), no gene assigned.
- two linked disacharide tripeptide murein units (uncrosslinked, middle of chain) → 2 N-Acetyl-D-glucosamine(anhydrous)N-Acetylmuramyl-tripeptide in the periplasm. murein lytic transglycosylase (murein3p3p) (periplasm), encoded by emtA or mltC or mltF or slt or mltA or mltB.
- two disacharide linked murein units, pentapeptide corsslinked tripeptide (A2pm->A2pm) (middle of chain) + H2O → two linked disacharide pentapeptide and tripeptide murein units (uncrosslinked, middle of chain) in the periplasm. murein L,D-endopeptidase (murein5px3p) (periplasm), no gene assigned.